A KEGG organism pathway
Organism: Chlamydia muridarum Nigg CM972 (Prokaryotes > Bacteria > Chlamydiota > Chlamydia)
The steps and any description are KEGG's general ones. This genome's genes are matched to them by orthology.

[Reaction sequence 1]
Step 1: Phosphoenolpyruvate + D-Erythrose 4-phosphate => 2-Dehydro-3-deoxy-D-arabino-heptonate 7-phosphate. Phosphoenolpyruvate + D-Erythrose 4-phosphate + H2O <=> 2-Dehydro-3-deoxy-D-arabino-heptonate 7-phosphate + Orthophosphate (R01826, EC 2.5.1.54). Catalysed by 3-deoxy-7-phosphoheptulonate synthase: Y015_03470.
Step 2: 2-Dehydro-3-deoxy-D-arabino-heptonate 7-phosphate => 3-Dehydroquinate. 2-Dehydro-3-deoxy-D-arabino-heptonate 7-phosphate <=> 3-Dehydroquinate + Orthophosphate (R03083, EC 4.2.3.4). Catalysed by 3-dehydroquinate synthase: Y015_03405.
Step 3: 3-Dehydroquinate <=> 3-Dehydroshikimate. 3-Dehydroquinate <=> 3-Dehydroshikimate + H2O (R03084, EC 4.2.1.10). Catalysed by 3-dehydroquinate dehydratase / shikimate dehydrogenase: Y015_03410.
Step 4: 3-Dehydroshikimate <=> Shikimate. Shikimate + NADP+ <=> 3-Dehydroshikimate + NADPH + H+ (R02413, EC 1.1.1.25). Catalysed by 3-dehydroquinate dehydratase / shikimate dehydrogenase: Y015_03410.
Step 5: Shikimate => Shikimate 3-phosphate. ATP + Shikimate <=> ADP + Shikimate 3-phosphate (R02412, EC 2.7.1.71). Catalysed by shikimate kinase: Y015_03395.
Step 6: Shikimate 3-phosphate <=> 5-O-(1-Carboxyvinyl)-3-phosphoshikimate. Phosphoenolpyruvate + Shikimate 3-phosphate <=> Orthophosphate + 5-O-(1-Carboxyvinyl)-3-phosphoshikimate (R03460, EC 2.5.1.19). Catalysed by 3-phosphoshikimate 1-carboxyvinyltransferase: Y015_03390.
Step 7: 5-O-(1-Carboxyvinyl)-3-phosphoshikimate => Chorismate. 5-O-(1-Carboxyvinyl)-3-phosphoshikimate <=> Chorismate + Orthophosphate (R01714, EC 4.2.3.5). Catalysed by chorismate synthase: Y015_03400.

[Further reactions]
Phenylpyruvate <=> L-Phenylalanine. L-Phenylalanine + 2-Oxoglutarate <=> Phenylpyruvate + L-Glutamate (R00694, EC 2.6.1.1). Catalysed by aspartate aminotransferase: Y015_00030.
3-(4-Hydroxyphenyl)pyruvate <=> L-Tyrosine. L-Tyrosine + 2-Oxoglutarate <=> 3-(4-Hydroxyphenyl)pyruvate + L-Glutamate (R00734, EC 2.6.1.1). Catalysed by aspartate aminotransferase: Y015_00030.

The pathway described above: Phenylalanine, tyrosine and tryptophan biosynthesis - Chlamydia muridarum Nigg CM972
KEGG pathway cmur00400
Class: Metabolism > Amino acid metabolism

[Modules complete in this genome]
Shikimate pathway, phosphoenolpyruvate + erythrose-4P => chorismate (M00022)
